Lysine biosynthesis in Gardnerella vaginalis
Subsystem of 2702.148 (emmamglass/bacterialvaginosis_interactions), a genome-scale metabolic model of Gardnerella vaginalis. It holds 4 reactions and 7 genes.
The model file names no subsystems; reactions are grouped by the subsystem or pathway that their identifiers have in BiGG, VMH, KEGG or MetaCyc, so a group may be only a fragment of its pathway.
Gene identifiers with a prefix, such as blo:BL1356, appear to be sequence matches in KEGG and can belong to other species.

reaction | equation | compartment | EC | gene rule | PMID
rxn02011_c: Udp-N-Acetylmuramoyl-L-Alanyl-D-Glutamate:(L)-Meso-2,6-Diaminoheptanedioate Gamma-Ligase (Adp-Forming) | meso-2,6-Diaminopimelate + UDP-N-acetylmuramoyl-L-alanyl-D-glutamate + ATP -> UDP-N-acetylmuramoyl-L-alanyl-D-gamma-glutamyl-meso-2-6-diaminopimelate + ADP + Phosphate + H+ | cytosol | 6.3.2.13 | blo:BL1356 or smur:BWP33_05770 or sclf:BB341_21610 | -
rxn13914_c: UDP-N-acetylmuramoyl-L-alanyl-D-glutamyl-meso-2,6-diaminopimeloyl-D-alanyl-D-alanine synthetase | Ala-Ala + ATP + UDP-N-acetylmuramoyl-L-alanyl-D-gamma-glutamyl-meso-2-6-diaminopimelate <-> ADP + Phosphate + H+ + UDP-N-acetylmuramoyl-L-alanyl-D-glutamyl-6-carboxy-L-lysyl-D-alanyl- D-alanine | cytosol | 6.3.2.10, 6.3.2.15 | gva:HMPREF0424_1105 or slac:SKTS_14590 | -
rxn03086_c: Acetyl-L,L-diaminopimelate aminotransferase | N-acetyl-LL-2,6-diaminopimelate + 2-Oxoglutarate <-> L-2-Acetamido-6-oxopimelate + L-Glutamate | cytosol | 2.6.1.- | ppy:PPE_03297 | -
rxn01973_c: N-Succinyl-LL-2,6-diaminoheptanedioate amidohydrolase | N-Succinyl-L-2,6-diaminopimelate + H2O <-> LL-2,6-Diaminopimelate + Succinate | cytosol | 3.5.1.18 | smn:SMA_1759 | -

Genes: blo:BL1356, smur:BWP33_05770, sclf:BB341_21610, ppy:PPE_03297, gva:HMPREF0424_1105, slac:SKTS_14590, smn:SMA_1759